# Cardiolipin Biosynthesis CL(15:0/a-17:0/i-18:0/i-21:0) (SMP0222765)

Organism: Homo sapiens
Category: Metabolite Pathway / Metabolic

## Reactions among these elements
1. Dihydroxyacetone phosphate + NADH => Glycerol 3-phosphate + NAD; enzyme: Glycerol-3-phosphate dehydrogenase [NAD(+)], cytoplasmic (GPD1)
2. CDP-DG(15:0/15:0) + Glycerol 3-phosphate => PGP(15:0/15:0) + Cytidine monophosphate; enzyme: CDP-diacylglycerol--glycerol-3-phosphate 3-phosphatidyltransferase, mitochondrial

## Proteins
Glycerol-3-phosphate dehydrogenase [NAD(+)], cytoplasmic (GPD1, P21695); 1-Acyl-sn-glycerol-3-phosphate acyltransferase epsilon (AGPAT5, Q9NUQ2); Phosphatidate cytidylyltransferase 2 (CDS2, O95674); CDP-diacylglycerol--glycerol-3-phosphate 3-phosphatidyltransferase, mitochondrial (PGS1, Q32NB8); Phosphatidylglycerophosphatase and protein-tyrosine phosphatase 1 (PTPMT1, Q8WUK0); Cardiolipin synthase (CRLS1, Q9UJA2); Glycerol-3-phosphate acyltransferase

## Genes in the diagram
GPAM

## Metabolites
CDP-DG(15:0/15:0); Coenzyme A; Cytidine monophosphate; Cytidine triphosphate; Dihydroxyacetone phosphate; Glycerol 3-phosphate; Hydrogen Ion; LysoPA(15:0/0:0); NAD; NADH; Oleoyl-CoA; PA(15:0/15:0); PG(16:0/16:0); PGP(15:0/15:0); Phosphate; Pyrophosphate; Tetradecanoyl-CoA ; Water

## Summary
Cardiolipin (CL) is an important component of the inner mitochondrial membrane where it constitutes about 20% of the total lipid composition. It is essential for the optimal function of numerous enzymes that are involved in mitochondrial energy metabolism (Wikipedia). Cardiolipin biosynthesis occurs mainly in the mitochondria, but there also exists an alternative synthesis route for CDP-diacylglycerol that takes place in the endoplasmic reticulum. This second route may supplement this pathway. All membrane-localized enzymes are coloured dark green in the image. First, dihydroxyacetone phosphate (or glycerone phosphate) from glycolysis is used by the cytosolic enzyme glycerol-3-phosphate dehydrogenase [NAD(+)] to synthesize sn-glycerol 3-phosphate. Second, the mitochondrial outer membrane enzyme glycerol-3-phosphate acyltransferase esterifies an acyl-group to the sn-1 position of sn-glycerol 3-phosphate to form 1-acyl-sn-glycerol 3-phosphate (lysophosphatidic acid or LPA). Third, the enzyme 1-acyl-sn-glycerol-3-phosphate acyltransferase converts LPA into phosphatidic acid (PA or 1,2-diacyl-sn-glycerol 3-phosphate) by esterifying an acyl-group to the sn-2 position of the glycerol backbone. PA is then transferred to the inner mitochondrial membrane to continue cardiolipin synthesis. Fourth, magnesium-dependent phosphatidate cytidylyltransferase catalyzes the conversion of PA into CDP-diacylglycerol. Fifth, CDP-diacylglycerol--glycerol-3-phosphate 3-phosphatidyltransferase synthesizes phosphatidylglycerophosphate (PGP). Sixth, phosphatidylglycerophosphatase and protein-tyrosine phosphatase dephosphorylates PGP to form phosphatidylglycerol (PG). Last, cardiolipin synthase catalyzes the synthesis of cardiolipin by transferring a phosphatidyl group from a second CDP-diacylglycerol to PG. It requires a divalent metal cation cofactor.

## References
PMID 16678169, PMID 21173190, PMID 22409430, PMID 18238778, PMID 16460752, PMID 24549054, PMID 7772607, PMID 14702039, PMID 17974005